One subsystem of KBase model GCF_000012645.1, a genome-scale metabolic model of Prochlorococcus marinus str. MIT 9312: 29 reactions and 9 genes.
The model file names no subsystems; reactions are grouped by the subsystem or pathway that their identifiers have in BiGG, VMH, KEGG or MetaCyc, so a group may be only a fragment of its pathway.

reaction | equation | compartment | EC | gene rule | PMID
biotin-carboxyl-carrier-protein:carbon-dioxide ligase (ADP-forming) | ATP + H2CO3 + Holo-[carboxylase] <-> ADP + Phosphate + H+ + Carboxybiotin-carboxyl-carrier protein | cytosol | 6.3.4.14 | PMT9312_RS00135 and PMT9312_RS00310 | -
Dodecanoyl-[acyl-carrier protein]:malonyl-CoA C-acyltransferase(decarboxylating, oxoacyl- and enoyl-reducing) | NADH + 2 H+ + (2E)-Dodecenoyl-[acp] -> NAD + Dodecanoyl-ACP | cytosol | 1.3.1.9, 2.3.1.86 | PMT9312_RS01440 | -
dodecanoyl-[acyl-carrier-protein]:malonyl-[acyl-carrier-protein] C-acyltransferase (decarboxylating) | Dodecanoyl-ACP + Malonyl-acyl-carrierprotein- -> CO2 + 3-oxotetradecanoyl-acp + ACP | cytosol | 2.3.1.179, 2.3.1.180, 2.3.1.41 | PMT9312_RS08780 and PMT9312_RS00700 | -
(3R)-3-Hydroxytetradecanoyl-[acyl-carrier-protein]:NADP+ oxidoreductase | NADP + HMA <-> NADPH + 3-oxotetradecanoyl-acp | cytosol | 1.1.1.100, 2.3.1.85, 2.3.1.86 | PMT9312_RS03240 and PMT9312_RS02330 | -
[Acyl-carrier-protein] acetyltransferase | CoA + H+ + hexadecanoyl-acp <-> Palmitoyl-CoA + ACP | cytosol | - | PMT9312_RS00705 | -
Malonyl-CoA:[acyl-carrier-protein] S-malonyltransferase | H+ + Malonyl-CoA + ACP <-> CoA + Malonyl-acyl-carrierprotein- | cytosol | 2.3.1.39, 2.3.1.85, 2.3.1.86 | PMT9312_RS00705 | -
butyryl-[acyl-carrier protein]:malonyl-[acyl-carrier-protein] C-acyltransferase (decarboxylating) | Butyryl-ACP + Malonyl-acyl-carrierprotein- -> CO2 + 3-Oxohexanoyl-[acp] + ACP | cytosol | 2.3.1.179, 2.3.1.180, 2.3.1.41 | PMT9312_RS08780 and PMT9312_RS00700 | -
(3R)-3-Hydroxyhexanoyl-[acyl-carrier-protein]:NADP+ oxidoreductase | NADP + D-3-Hydroxyhexanoyl-[acp] <-> NADPH + 3-Oxohexanoyl-[acp] | cytosol | 1.1.1.100, 2.3.1.85, 2.3.1.86 | PMT9312_RS03240 and PMT9312_RS02330 | -
acetyl-CoA:[acyl-carrier-protein] S-acetyltransferase | Acetyl-CoA + ACP <-> CoA + Acetyl-ACP | cytosol | 2.3.1.179, 2.3.1.180, 2.3.1.38 | PMT9312_RS08780 and PMT9312_RS00700 | -
Acyl-[acyl-carrier-protein]:malonyl-[acyl-carrier-protein] C-acyltransferase (decarboxylating) | Malonyl-acyl-carrierprotein- + Acetyl-ACP -> CO2 + Acetoacetyl-ACP + ACP | cytosol | 2.3.1.179, 2.3.1.180, 2.3.1.41 | PMT9312_RS08780 and PMT9312_RS00700 | -
(3R)-3-Hydroxybutanoyl-[acyl-carrier protein]:NADP+ oxidoreductase | NADP + (R)-3-Hydroxybutanoyl-[acyl-carrier protein] <-> NADPH + Acetoacetyl-ACP | cytosol | 1.1.1.100, 2.3.1.85, 2.3.1.86 | PMT9312_RS03240 and PMT9312_RS02330 | -
fatty-acyl-ACP synthase (n-C14:0ACP), mitochondrial | H2O + 2 NADP + CO2 + Myristoyl-ACP + ACP -> 2 NADPH + 2 H+ + Dodecanoyl-ACP + Malonyl-acyl-carrierprotein- | cytosol | - | - | -
hexanoyl-[acyl-carrier protein]:malonyl-[acyl-carrier-protein] C-acyltransferase (decarboxylating) | H+ + Hexanoyl-ACP + Malonyl-acyl-carrierprotein- -> CO2 + 3-oxooctanoyl-acp + ACP | cytosol | 2.3.1.179, 2.3.1.180, 2.3.1.41 | PMT9312_RS08780 and PMT9312_RS00700 | -
(3R)-3-Hydroxyoctanoyl-[acyl-carrier-protein]:NADP+ oxidoreductase | NADP + (R)-3-Hydroxyoctanoyl-[acyl-carrier protein] <-> NADPH + H+ + 3-oxooctanoyl-acp | cytosol | 1.1.1.100, 2.3.1.85, 2.3.1.86 | PMT9312_RS03240 and PMT9312_RS02330 | -
Decanoyl-[acyl-carrier protein]:malonyl-[acyl-carrier-protein] C-acyltransferase (decarboxylating) | Decanoyl-ACP + Malonyl-acyl-carrierprotein- -> CO2 + 3-oxododecanoyl-acp + ACP | cytosol | 2.3.1.179, 2.3.1.180, 2.3.1.41 | PMT9312_RS08780 and PMT9312_RS00700 | -
(3R)-3-Hydroxydodecanoyl-[acyl-carrier-protein]:NADP+ oxidoreductase | NADP + D-3-Hydroxydodecanoyl-[acp] <-> NADPH + 3-oxododecanoyl-acp | cytosol | 1.1.1.100, 2.3.1.85, 2.3.1.86 | PMT9312_RS03240 and PMT9312_RS02330 | -
Tetradecanoyl-[acyl-carrier protein]:malonyl-[acyl-carrier-protein] C-acyltransferase (decarboxylating) | Myristoyl-ACP + Malonyl-acyl-carrierprotein- -> CO2 + 3-oxohexadecanoyl-acp + ACP | cytosol | 2.3.1.179, 2.3.1.180, 2.3.1.41 | PMT9312_RS08780 and PMT9312_RS00700 | -
(3R)-3-Hydroxypalmitoyl-[acyl-carrier-protein]:NADP+ oxidoreductase | NADP + R-3-hydroxypalmitoyl-acyl-carrierprotein- <-> NADPH + 3-oxohexadecanoyl-acp | cytosol | 1.1.1.100, 2.3.1.85, 2.3.1.86 | PMT9312_RS03240 and PMT9312_RS02330 | -
Octanoyl-[acyl-carrier protein]:malonyl-[acyl-carrier-protein] C-acyltransferase (decarboxylating) | Octanoyl-ACP + Malonyl-acyl-carrierprotein- -> CO2 + 3-oxodecanoyl-acp + ACP | cytosol | 2.3.1.179, 2.3.1.180, 2.3.1.41 | PMT9312_RS08780 and PMT9312_RS00700 | -
(3R)-3-Hydroxydecanoyl-[acyl-carrier-protein]:NADP+ oxidoreductase | NADP + (R)-3-Hydroxydecanoyl-[acyl-carrier protein] <-> NADPH + H+ + 3-oxodecanoyl-acp | cytosol | 1.1.1.100, 2.3.1.85, 2.3.1.86 | PMT9312_RS03240 and PMT9312_RS02330 | -
Decanoyl-[acyl-carrier protein]:malonyl-CoA C-acyltransferase(decarboxylating, oxoacyl- and enoyl-reducing) | NADH + 2 H+ + (2E)-Decenoyl-[acp] -> NAD + Decanoyl-ACP | cytosol | 1.3.1.9, 2.3.1.86 | PMT9312_RS01440 | -
Butyryl-[acyl-carrier protein]:malonyl-CoA C-acyltransferase(decarboxylating, oxoacyl- and enoyl-reducing) | NADH + 2 H+ + But-2-enoyl-[acyl-carrier protein] -> NAD + Butyryl-ACP | cytosol | 1.3.1.9, 2.3.1.86 | PMT9312_RS01440 | -
rxn07579 | NADH + H+ + (2E)-Octadecenoyl-[acp] <-> NAD + Stearoyl-[acyl-carrier protein] | cytosol | 1.3.1.-, 1.3.1.9 | PMT9312_RS01440 | -
fatty-acid--CoA ligase (hexadecenoate), peroxisomal | ATP + CoA + hexadecenoate -> PPi + AMP + Hexadecenoyl-CoA | cytosol | - | PMT9312_RS02065 | -
Octanoyl-[acyl-carrier protein]:malonyl-CoA C-acyltransferase(decarboxylating, oxoacyl- and enoyl-reducing) | NADH + H+ + (2E)-Octenoyl-[acp] -> NAD + Octanoyl-ACP | cytosol | 1.3.1.9, 2.3.1.86 | PMT9312_RS01440 | -
Palmitate:CoA ligase (AMP-forming) | ATP + CoA + Palmitate -> PPi + AMP + H+ + Palmitoyl-CoA | cytosol | 6.2.1.3 | PMT9312_RS02065 | -
Hexadecanoyl-[acyl-carrier protein]:malonyl-CoA C-acyltransferase(decarboxylating, oxoacyl- and enoyl-reducing) | NADH + H+ + (2E)-Hexadecenoyl-[acp] -> NAD + hexadecanoyl-acp | cytosol | 1.3.1.9, 2.3.1.86 | PMT9312_RS01440 | -
Tetradecanoyl-[acyl-carrier protein]:malonyl-CoA C-acyltransferase(decarboxylating, oxoacyl- and enoyl-reducing) | NADH + 2 H+ + (2E)-Tetradecenoyl-[acp] -> NAD + Myristoyl-ACP | cytosol | 1.3.1.9, 2.3.1.86 | PMT9312_RS01440 | -
Hexanoyl-[acyl-carrier protein]:malonyl-CoA C-acyltransferase(decarboxylating, oxoacyl- and enoyl-reducing) | NADH + H+ + (2E)-Hexenoyl-[acp] -> NAD + Hexanoyl-ACP | cytosol | 1.3.1.9, 2.3.1.86 | PMT9312_RS01440 | -

Subsystem: Fatty acid biosynthesis